One subsystem of agita_genomic (mishakula-group/Dechloromonas_agitata_GSM), a genome-scale metabolic model of an organism or community that the file does not name: 36 reactions and 8 genes.

reaction | equation | compartment | EC | gene rule | PMID
(R)-2,3-Dihydroxy-3-methylbutanoate hydro-lyase | (R)-2,3-Dihydroxy-3-methylbutanoate-c0 → H2O-c0 + 3-Methyl-2-oxobutanoate-c0 | cytosol | 4.2.1.9 | NZ_KI912532_1_537018_535171 | -
pyruvate:pyruvate acetaldehydetransferase (decarboxylating) | H+-c0 + 2 Pyruvate-c0 → CO2-c0 + ALCTT | cytosol | 2.2.1.6, 4.1.3.18 | (NZ_KI912532_1_2337669_2335999 or NZ_KI912532_1_3446286_3444598) and NZ_KI912532_1_3444569_3444081 | -
2-Acetolactate pyruvate-lyase (carboxylating) | ALCTT + TPP-c0 ⇌ Pyruvate-c0 + 2-Hydroxyethyl-ThPP-c0 | cytosol | 2.2.1.6, 4.1.3.18 | (NZ_KI912532_1_2337669_2335999 or NZ_KI912532_1_3446286_3444598) and NZ_KI912532_1_3444569_3444081 | -
(S)-2-Aceto-2-hydroxybutanoate pyruvate-lyase (carboxylating) | 2-Hydroxyethyl-ThPP-c0 + 2-Oxobutyrate-c0 ⇌ TPP-c0 + 2-Aceto-2-hydroxybutanoate | cytosol | 2.2.1.6, 4.1.3.18 | (NZ_KI912532_1_2337669_2335999 or NZ_KI912532_1_3446286_3444598) and NZ_KI912532_1_3444569_3444081 | -
(S)-2-Aceto-2-hydroxybutanoate:NADP+ oxidoreductase (isomerizing) | 2-Aceto-2-hydroxybutanoate ⇌ (R)-3-Hydroxy-3-methyl-2-oxopentanoate-c0 | cytosol | 1.1.1.86, 1.1.1.89 | NZ_KI912532_1_3444052_3443039 | -
(R)-2,3-Dihydroxy-3-methylpentanoate:NADP+ oxidoreductase (isomerizing) | NADP-c0 + 2,3-Dihydroxy-3-methylvalerate ⇌ H+-c0 + NADPH-c0 + (R)-3-Hydroxy-3-methyl-2-oxopentanoate-c0 | cytosol | 1.1.1.86, 1.1.1.89 | NZ_KI912532_1_3444052_3443039 | -
pyruvate:thiamin diphosphate acetaldehydetransferase (decarboxylating) | H+-c0 + Pyruvate-c0 + TPP-c0 → CO2-c0 + 2-Hydroxyethyl-ThPP-c0 | cytosol | 1.2.4.1 | NZ_KI912532_1_1383531_1382638 and (NZ_KI912532_1_2337669_2335999 or NZ_KI912532_1_3446286_3444598) and NZ_KI912532_1_3444569_3444081 | -
(S)-2-Acetolactate pyruvate-lyase (carboxylating) | TPP-c0 + (S)-2-Acetolactate-c0 ⇌ Pyruvate-c0 + 2-Hydroxyethyl-ThPP-c0 | cytosol | 2.2.1.6, 4.1.3.18 | (NZ_KI912532_1_2337669_2335999 or NZ_KI912532_1_3446286_3444598) and NZ_KI912532_1_3444569_3444081 | -
pyruvate:2-oxobutanoate acetaldehydetransferase (decarboxylating) | H+-c0 + Pyruvate-c0 + 2-Oxobutyrate-c0 → CO2-c0 + 2-Aceto-2-hydroxybutanoate | cytosol | 2.2.1.6, 4.1.3.18 | (NZ_KI912532_1_2337669_2335999 or NZ_KI912532_1_3446286_3444598) and NZ_KI912532_1_3444569_3444081 | -
ketol-acid reductoisomerase (2-Acetolactate) | H+-c0 + NADPH-c0 + 2-Aceto-2-hydroxybutanoate ⇌ NADP-c0 + 2,3-Dihydroxy-3-methylvalerate | cytosol | 1.1.1.86, 1.1.1.89 | NZ_KI912532_1_3444052_3443039 | -
(R)-2,3-Dihydroxy-3-methylpentanoate hydro-lyase | 2,3-Dihydroxy-3-methylvalerate → H2O-c0 + 3MOP-c0 | cytosol | 4.2.1.9 | NZ_KI912532_1_537018_535171 | -
(3S)-3-Methyl-2-oxopentanoate carboxy-lyase | H+-c0 + 3MOP-c0 → CO2-c0 + 2-Methylbutanal-c0 | cytosol | 4.1.1.72 | - | -
dihydroxy-acid dehydratase (2,3-dihydroxy-3-methylpentanoate) | 2,3-Dihydroxy-3-methylvalerate → H2O-c0 + (R)-2-Oxo-3-methylpentanoate-c0 | cytosol | 4.2.1.9 | NZ_KI912532_1_537018_535171 | -
(R)-2,3-Dihydroxy-3-methylbutanoate:NADP+ oxidoreductase (isomerizing) | NADP-c0 + 2,3-Dihydroxy-isovalerate ⇌ H+-c0 + NADPH-c0 + 2-Oxo-3-hydroxyisovalerate-c0 | cytosol | 1.1.1.86, 1.1.1.89 | NZ_KI912532_1_3444052_3443039 | -
(S)-2-Acetolactate methylmutase | (S)-2-Acetolactate-c0 ⇌ 2-Oxo-3-hydroxyisovalerate-c0 | cytosol | 1.1.1.86, 1.1.1.89 | NZ_KI912532_1_3444052_3443039 | -
ethanol:NAD+ oxidoreductase | NAD-c0 + Ethanol-c0 ⇌ H+-c0 + NADH-c0 + Acetaldehyde-c0 | cytosol | 1.1.1.1 | NZ_KI912532_1_1578478_1579611 | -
retinol:NAD+ oxidoreductase | NAD-c0 + Retinol-c0 ⇌ H+-c0 + NADH-c0 + Retinal-c0 | cytosol | 1.1.1.1 | NZ_KI912532_1_1578478_1579611 | -
Propane-1,3-diol:NAD+ 1-oxidoreductase | H+-c0 + NADH-c0 + Propanal-c0 ⇌ NAD-c0 + Optal-c0 | cytosol | 1.1.1.202 | NZ_KI912532_1_1578478_1579611 | -
Glycerol:NAD+ oxidoreductase | NAD-c0 + Glycerol-c0 → H+-c0 + NADH-c0 + D-Glyceraldehyde-c0 | cytosol | 1.1.1.21, 1.1.1.139 | NZ_KI912532_1_1578478_1579611 or NZ_KI912532_1_2258826_2259962 | - Closed in the default model.
Phenylethylalcohol:NAD+ oxidoreductase | NAD-c0 + 2-phenylethanol-c0 ⇌ H+-c0 + NADH-c0 + alpha-Tolualdehyde-c0 | cytosol | 1.1.1.1 | NZ_KI912532_1_1578478_1579611 | -
2,3-Dihydroxy-3-methylbutanoate:NADP+ oxidoreductase (isomerizing) | H+-c0 + ALCTT + NADPH-c0 → NADP-c0 + 2,3-Dihydroxy-isovalerate | cytosol | 1.1.1.86, 1.1.1.89 | NZ_KI912532_1_3444052_3443039 | -
2,3-Dihydroxy-3-methylbutanoate hydro-lyase | 2,3-Dihydroxy-isovalerate → H2O-c0 + 3-Methyl-2-oxobutanoate-c0 | cytosol | 4.2.1.9 | NZ_KI912532_1_537018_535171 | -
(R)-2,3-Dihydroxy-3-methylbutanoate:NADP+ oxidoreductase (isomerizing) | NADP-c0 + (R)-2,3-Dihydroxy-3-methylbutanoate-c0 ⇌ H+-c0 + NADPH-c0 + (S)-2-Acetolactate-c0 | cytosol | 1.1.1.86, 1.1.1.89 | NZ_KI912532_1_3444052_3443039 | -
4-Hydroxyphenylethanol:NAD+ oxidoreductase | NAD-c0 + Tyrosol ⇌ H+-c0 + NADH-c0 + 4-Hydroxyphenylacetaldehyde-c0 | cytosol | 1.1.1.1 | NZ_KI912532_1_1578478_1579611 | -
rxn03282 | NAD-c0 + 5beta-Cholestane-3alpha,7alpha,26-triol ⇌ H+-c0 + NADH-c0 + 3alpha,7alpha-Dihydroxy-5beta-cholestan-26-al | cytosol | 1.1.1.1 | NZ_KI912532_1_1578478_1579611 | -
3,4-dihydroxyphenylethyleneglycol:NAD+ oxidoreductase | NAD-c0 + 3,4-Dihydroxyphenylethyleneglycol-c0 ⇌ H+-c0 + NADH-c0 + 3,4-Dihydroxymandelaldehyde-c0 | cytosol | 1.1.1.1 | NZ_KI912532_1_1578478_1579611 | -
3-Methylbutanol:NAD(P) oxidoreductase | NAD-c0 + Isoamyl alcohol-c0 ⇌ H+-c0 + NADH-c0 + 3-Methylbutanal-c0 | cytosol | 1.1.1.1 | NZ_KI912532_1_1578478_1579611 | -
1-hydroxymethylnaphthalene:NAD+ oxidoreductase | NAD-c0 + 1-Naphthalenemethanol ⇌ H+-c0 + NADH-c0 + 1-Naphthaldehyde | cytosol | 1.1.1.1 | NZ_KI912532_1_1578478_1579611 | -
(2-naphthyl)methanol:NAD+ oxidoreductase | NAD-c0 + (2-Naphthyl)methanol ⇌ H+-c0 + NADH-c0 + 2-Naphthaldehyde | cytosol | 1.1.1.1 | NZ_KI912532_1_1578478_1579611 | -
Trichloroethanol:NAD+ oxidoreductase | H+-c0 + NADH-c0 + Chloral hydrate → H2O-c0 + NAD-c0 + Trichloroethanol | cytosol | 1.1.1.1 | NZ_KI912532_1_1578478_1579611 | -
alcophosphamide:NAD+ oxidoreductase | H+-c0 + NADH-c0 + Aldophosphamide ⇌ NAD-c0 + Alcophosphamide | cytosol | 1.1.1.1 | NZ_KI912532_1_1578478_1579611 | -
2-phenyl-1,3-propanediol monocarbamate:NAD+ oxidoreductase | NAD-c0 + 2-Phenyl-1,3-propanediol monocarbamate ⇌ H+-c0 + NADH-c0 + 3-Carbamoyl-2-phenylpropionaldehyde | cytosol | 1.1.1.1 | NZ_KI912532_1_1578478_1579611 | -
4-hydroxy-5-phenyltetrahydro-1,3-oxazin-2-one:NAD+ oxidoreductase | NAD-c0 + 4-Hydroxy-5-phenyltetrahydro-1,3-oxazin-2-one ⇌ H+-c0 + NADH-c0 + 5-Phenyl-1,3-oxazinane-2,4-dione | cytosol | 1.1.1.1 | NZ_KI912532_1_1578478_1579611 | -
trans-3-Chloro-2-propene-1-ol:NAD+ oxidoreductase | NAD-c0 + trans-3-Chloro-2-propene-1-ol ⇌ H+-c0 + NADH-c0 + 3-Chloroallyl aldehyde | cytosol | 1.1.1.1 | NZ_KI912532_1_1578478_1579611 | -
cis-3-Chloro-2-propene-1-ol:NAD+ oxidoreductase | NAD-c0 + cis-3-Chloro-2-propene-1-ol ⇌ H+-c0 + NADH-c0 + cis-3-Chloroallyl aldehyde | cytosol | 1.1.1.1 | NZ_KI912532_1_1578478_1579611 | -
pyruvate:pyruvate acetaldehydetransferase (decarboxylating) | H+-c0 + 2 Pyruvate-c0 → CO2-c0 + (S)-2-Acetolactate-c0 | cytosol | 2.2.1.6, 4.1.3.18 | (NZ_KI912532_1_2337669_2335999 or NZ_KI912532_1_3446286_3444598) and NZ_KI912532_1_3444569_3444081 | -

Genes: NZ_KI912532_1_2337669_2335999, NZ_KI912532_1_3446286_3444598, NZ_KI912532_1_3444569_3444081, NZ_KI912532_1_1383531_1382638, NZ_KI912532_1_1578478_1579611, NZ_KI912532_1_2258826_2259962, NZ_KI912532_1_537018_535171, NZ_KI912532_1_3444052_3443039

Subsystem: pyruvate fermentation to isobutanol (engineered)